Arginine and proline metabolism in Saccharomyces cerevisiae S288C
Subsystem of The Consensus Genome-Scale Metabolic Model of Yeast (hongzhonglu/digital_cell_course), a genome-scale metabolic model of Saccharomyces cerevisiae S288C. It holds 23 reactions and 14 genes.

- H+ + S-adenosyl-L-methionine => CO2 + S-adenosylmethioninamine in the cytoplasm. adenosylmethionine decarboxylase (EC 4.1.1.50), encoded by SPE2. PMID 3087344.
- putrescine + S-adenosylmethioninamine => 5'-S-methyl-5'-thioadenosine + H+ + spermidine in the cytoplasm. spermidine synthase (EC 2.5.1.16), encoded by SPE3.
- H2O [cytoplasm] + spermidine [cytoplasm] + ubiquinone-6 [mitochondrion] => 4-aminobutanal [cytoplasm] + trimethylenediamine [cytoplasm] + ubiquinol-6 [mitochondrion]. deoxyhypusine synthase, cytosolic/mitochondrial (EC 2.5.1.46), encoded by DYS1.
- S-adenosylmethioninamine + spermidine => 5'-S-methyl-5'-thioadenosine + H+ + spermine in the cytoplasm. spermine synthase (EC 2.5.1.22), encoded by SPE4.
- H2O + oxygen + spermine => 3-aminopropanal + hydrogen peroxide + spermidine in the cytoplasm. poylamine oxidase (EC 1.5.3.17), encoded by FMS1. PMID 12670477.
- acetyl-CoA + spermidine => CoA + H+ + N(1)-acetylspermidine in the cytoplasm. spermidine acetyltransferase, no gene assigned.
- acetyl-CoA + spermine => CoA + H+ + N(1)-acetylspermine in the cytoplasm. diamine transaminase, encoded by PAA1.
- 1-pyrroline-3-hydroxy-5-carboxylic acid + 2 H2O + NAD <=> erythro-4-hydroxy-L-glutamic acid + H+ + NADH in the mitochondrion. L-1-pyrroline-3-hydroxy-5-carboxylate dehydrogenase (EC 1.2.1.88), encoded by PUT2.
- H2O + L-4-hydroxyglutamic semialdehyde + NAD <=> erythro-4-hydroxy-L-glutamic acid + 2 H+ + NADH in the mitochondrion. L-4-hydroxyglutamate semialdehyde dehydrogenase (EC 1.2.1.88), encoded by PUT2.
- 2-oxoglutarate + erythro-4-hydroxy-L-glutamic acid => 4-hydroxy-2-oxoglutarate + L-glutamate in the mitochondrion. L-erythro-4-hydroxyglutamate:2-oxoglutarate aminotransferase (EC 2.6.1.1), encoded by AAT1.
- 2-oxoglutarate + erythro-4-hydroxy-L-glutamic acid => 4-hydroxy-2-oxoglutarate + L-glutamate in the cytoplasm. L-erythro-4-hydroxyglutamate:2-oxoglutarate aminotransferase (EC 2.6.1.1), encoded by AAT2.
- ATP + L-glutamate => ADP + L-gamma-glutamyl phosphate in the cytoplasm. glutamate 5-kinase (EC 2.7.2.11), encoded by PRO1.
- H+ + L-gamma-glutamyl phosphate + NADPH => L-glutamic 5-semialdehyde + NADP(+) + phosphate in the cytoplasm. glutamate-5-semialdehyde dehydrogenase (EC 1.2.1.41), encoded by PRO2.
- L-glutamic 5-semialdehyde <=> 1-pyrroline-5-carboxylate + H+ + H2O in the cytoplasm. L-glutamate 5-semialdehyde dehydratase, no gene assigned.
- 1-pyrroline-5-carboxylate + 2 H+ + NADPH => L-proline + NADP(+) in the cytoplasm. pyrroline-5-carboxylate reductase (EC 1.5.1.2), encoded by PRO3.
- 2-oxoglutarate + erythro-4-hydroxy-L-glutamic acid => 4-hydroxy-2-oxoglutarate + L-glutamate in the peroxisome. L-erythro-4-hydroxyglutamate:2-oxoglutarate aminotransferase (EC 2.6.1.1), encoded by AAT2.
- H+ + ornithine => CO2 + putrescine in the cytoplasm. ornithine decarboxylase (EC 4.1.1.17), encoded by SPE1.
- 2-oxoglutarate + ornithine => L-glutamate + L-glutamic 5-semialdehyde in the cytoplasm. ornithine transaminase (EC 2.6.1.13), encoded by CAR2.
- 1-pyrroline-3-hydroxy-5-carboxylic acid + H+ + H2O => L-4-hydroxyglutamic semialdehyde in the mitochondrion. L-1-pyrroline-3-hydroxy-5-carboxylate spontaneous conversion to L-4-hydroxyglutamate semialdehyde, no gene assigned.
- N-phosphocreatine => phosphate + creatinine in the cytoplasm. R07420, no gene assigned. added after the Biolog update (PR #149); seed:rxn05129;N-phosphocreatine_P Source
- ADP + H+ + N(omega)-phospho-L-arginine <=> ATP + L-arginine in the cytoplasm. ATP:L-arginine Nomega-phosphotransferase (EC 2.7.3.3), no gene assigned. added after the Biolog update (PR #149); rhea:22940;N(omega)-phospho-L-arginine_P Source
- 1-pyrroline-3-hydroxy-5-carboxylic acid + 2 H+ + NADPH => NADP(+) + trans-4-hydroxy-L-proline in the cytoplasm. L-hydroxyproline reductase (NADP) (EC 1.5.1.2), encoded by PRO3.
- NAD + trans-4-hydroxy-L-proline <=> 1-pyrroline-3-hydroxy-5-carboxylic acid + 2 H+ + NADH in the cytoplasm. trans-4-hydroxy-L-proline dehydrogenase (EC 1.5.1.2), encoded by PRO3. New rxns from databases curation (PR #304)